Reactions with no subsystem in Saccharomyces cerevisiae S288C (part 11 of 13)
Subsystem of yeast_7 (Fxe/biomodels), a genome-scale metabolic model of Saccharomyces cerevisiae S288C. It holds 2251 reactions and 700 genes.

reaction | equation | compartment | EC | gene rule | PMID
3057: LPE phospholipase B (18:1), cell envelope | H2O + 1-acylglycerophosphoethanolamine (18:1) → H+ + oleate + sn-glycero-3-phosphoethanolamine | cell envelope | - | PLB2 [YMR006C] or PLB1 [YMR008C] | -
3048: PE phospholipase B (1-18:0, 2-16:1), cell envelope | H2O + phosphatidylethanolamine (1-18:0, 2-16:1) → H+ + palmitoleate + 1-acylglycerophosphoethanolamine (18:0) | cell envelope | - | PLB2 [YMR006C] or PLB1 [YMR008C] | -
3056: LPE phospholipase B (18:0), cell envelope | H2O + 1-acylglycerophosphoethanolamine (18:0) → H+ + stearate + sn-glycero-3-phosphoethanolamine | cell envelope | - | PLB2 [YMR006C] or PLB1 [YMR008C] | -
3041: PC phospholipase B (1-18:1, 2-18:1), cell envelope | H2O + phosphatidylcholine (1-18:1, 2-18:1) → H+ + oleate + 1-acylglycerophosphocholine (18:1) | cell envelope | - | PLB1 [YMR008C] | -
3040: PC phospholipase B (1-18:0, 2-18:1), cell envelope | H2O + phosphatidylcholine (1-18:0, 2-18:1) → H+ + oleate + 1-acylglycerophosphocholine (18:0) | cell envelope | - | PLB1 [YMR008C] | -
3047: PE phospholipase B (1-16:1, 2-16:1), cell envelope | H2O + phosphatidylethanolamine (1-16:1, 2-16:1) → H+ + palmitoleate + 1-acylglycerophosphoethanolamine (16:1) | cell envelope | - | PLB2 [YMR006C] or PLB1 [YMR008C] | -
3055: LPE phospholipase B (16:1), cell envelope | H2O + 1-acylglycerophosphoethanolamine (16:1) → H+ + palmitoleate + sn-glycero-3-phosphoethanolamine | cell envelope | - | PLB2 [YMR006C] or PLB1 [YMR008C] | -
3046: PE phospholipase B (1-16:0, 2-16:1), cell envelope | H2O + phosphatidylethanolamine (1-16:0, 2-16:1) → H+ + palmitoleate + 1-acylglycerophosphoethanolamine (16:0) | cell envelope | - | PLB2 [YMR006C] or PLB1 [YMR008C] | -
3054: LPE phospholipase B (16:0), cell envelope | H2O + 1-acylglycerophosphoethanolamine (16:0) → H+ + palmitate + sn-glycero-3-phosphoethanolamine | cell envelope | - | PLB2 [YMR006C] or PLB1 [YMR008C] | -
1073: UMP kinase | ATP + UMP → ADP + UDP | nucleus | - | URA6 [YKL024C] | -
1090: valyl-tRNA synthetase | ATP + tRNA(Val), mitchondrial + L-valine → AMP + diphosphate + Val-tRNA(Val) | mitochondrion | - | VAS1 [YGR094W] | -
1093: xylose reductase | H+ + NADPH + D-xylose → NADP(+) + xylitol | cytoplasm | - | GRE3 [YHR104W] | -
1092: xylitol dehydrogenase (D-xyulose-forming) | NAD + xylitol → H+ + NADH + D-xylulose | cytoplasm | - | XYL2 [YLR070C] | -
1094: xylulokinase | ATP + D-xylulose → ADP + H+ + D-xylulose 5-phosphate | cytoplasm | - | XKS1 [YGR194C] | -
3135: PI 3-P phosphatase (1-18:1, 2-18:1), ER membrane | H2O + 1-phosphatidyl-1D-myo-inositol 3-phosphate (1-18:1, 2-18:1) → phosphate + 1-phosphatidyl-1D-myo-inositol (1-18:1, 2-18:1) | endoplasmic reticulum membrane | - | SAC1 [YKL212W] | -
3134: PI 3-P phosphatase (1-18:0, 2-18:1), ER membrane | H2O + 1-phosphatidyl-1D-myo-inositol 3-phosphate (1-18:0, 2-18:1) → phosphate + 1-phosphatidyl-1D-myo-inositol (1-18:0, 2-18:1) | endoplasmic reticulum membrane | - | SAC1 [YKL212W] | -
3137: PI 3-P phosphatase (1-16:1, 2-16:1), Golgi membrane | H2O + 1-phosphatidyl-1D-myo-inositol 3-phosphate (1-16:1, 2-16:1) → phosphate + 1-phosphatidyl-1D-myo-inositol (1-16:1, 2-16:1) | Golgi membrane | - | SAC1 [YKL212W] | -
2837: phosphatidylinositol 4-kinase (1-16:1, 2-16:1), Golgi membrane | ATP + 1-phosphatidyl-1D-myo-inositol (1-16:1, 2-16:1) → ADP + H+ + 1-phosphatidyl-1D-myo-inositol 4-phosphate (1-16:1, 2-16:1) | Golgi membrane | - | FRQ1 [YDR373W] and PIK1 [YNL267W] | -
3169: PI 4-P phosphatase (1-16:1, 2-16:1), Golgi membrane | H2O + 1-phosphatidyl-1D-myo-inositol 4-phosphate (1-16:1, 2-16:1) → phosphate + 1-phosphatidyl-1D-myo-inositol (1-16:1, 2-16:1) | Golgi membrane | - | SAC1 [YKL212W] | -
3136: PI 3-P phosphatase (1-16:0, 2-16:1), Golgi membrane | H2O + 1-phosphatidyl-1D-myo-inositol 3-phosphate (1-16:0, 2-16:1) → phosphate + 1-phosphatidyl-1D-myo-inositol (1-16:0, 2-16:1) | Golgi membrane | - | SAC1 [YKL212W] | -
2836: phosphatidylinositol 4-kinase (1-16:0, 2-16:1), Golgi membrane | ATP + 1-phosphatidyl-1D-myo-inositol (1-16:0, 2-16:1) → ADP + H+ + 1-phosphatidyl-1D-myo-inositol 4-phosphate (1-16:0, 2-16:1) | Golgi membrane | - | FRQ1 [YDR373W] and PIK1 [YNL267W] | -
3168: PI 4-P phosphatase (1-16:0, 2-16:1), Golgi membrane | H2O + 1-phosphatidyl-1D-myo-inositol 4-phosphate (1-16:0, 2-16:1) → phosphate + 1-phosphatidyl-1D-myo-inositol (1-16:0, 2-16:1) | Golgi membrane | - | SAC1 [YKL212W] | -
3131: PI 3-P phosphatase (1-18:1, 2-16:1), ER membrane | H2O + 1-phosphatidyl-1D-myo-inositol 3-phosphate (1-18:1, 2-16:1) → phosphate + 1-phosphatidyl-1D-myo-inositol (1-18:1, 2-16:1) | endoplasmic reticulum membrane | - | SAC1 [YKL212W] | -
3130: PI 3-P phosphatase (1-18:0, 2-16:1), ER membrane | H2O + 1-phosphatidyl-1D-myo-inositol 3-phosphate (1-18:0, 2-16:1) → phosphate + 1-phosphatidyl-1D-myo-inositol (1-18:0, 2-16:1) | endoplasmic reticulum membrane | - | SAC1 [YKL212W] | -
3133: PI 3-P phosphatase (1-16:1, 2-18:1), ER membrane | H2O + 1-phosphatidyl-1D-myo-inositol 3-phosphate (1-16:1, 2-18:1) → phosphate + 1-phosphatidyl-1D-myo-inositol (1-16:1, 2-18:1) | endoplasmic reticulum membrane | - | SAC1 [YKL212W] | -
3132: PI 3-P phosphatase (1-16:0, 2-18:1), ER membrane | H2O + 1-phosphatidyl-1D-myo-inositol 3-phosphate (1-16:0, 2-18:1) → phosphate + 1-phosphatidyl-1D-myo-inositol (1-16:0, 2-18:1) | endoplasmic reticulum membrane | - | SAC1 [YKL212W] | -
3139: PI 3-P phosphatase (1-18:1, 2-16:1), Golgi membrane | H2O + 1-phosphatidyl-1D-myo-inositol 3-phosphate (1-18:1, 2-16:1) → phosphate + 1-phosphatidyl-1D-myo-inositol (1-18:1, 2-16:1) | Golgi membrane | - | SAC1 [YKL212W] | -
2839: phosphatidylinositol 4-kinase (1-18:1, 2-16:1), Golgi membrane | ATP + 1-phosphatidyl-1D-myo-inositol (1-18:1, 2-16:1) → ADP + H+ + 1-phosphatidyl-1D-myo-inositol 4-phosphate (1-18:1, 2-16:1) | Golgi membrane | - | FRQ1 [YDR373W] and PIK1 [YNL267W] | -
3171: PI 4-P phosphatase (1-18:1, 2-16:1), Golgi membrane | H2O + 1-phosphatidyl-1D-myo-inositol 4-phosphate (1-18:1, 2-16:1) → phosphate + 1-phosphatidyl-1D-myo-inositol (1-18:1, 2-16:1) | Golgi membrane | - | SAC1 [YKL212W] | -
3138: PI 3-P phosphatase (1-18:0, 2-16:1), Golgi membrane | H2O + 1-phosphatidyl-1D-myo-inositol 3-phosphate (1-18:0, 2-16:1) → phosphate + 1-phosphatidyl-1D-myo-inositol (1-18:0, 2-16:1) | Golgi membrane | - | SAC1 [YKL212W] | -
2838: phosphatidylinositol 4-kinase (1-18:0, 2-16:1), Golgi membrane | ATP + 1-phosphatidyl-1D-myo-inositol (1-18:0, 2-16:1) → ADP + H+ + 1-phosphatidyl-1D-myo-inositol 4-phosphate (1-18:0, 2-16:1) | Golgi membrane | - | FRQ1 [YDR373W] and PIK1 [YNL267W] | -
3170: PI 4-P phosphatase (1-18:0, 2-16:1), Golgi membrane | H2O + 1-phosphatidyl-1D-myo-inositol 4-phosphate (1-18:0, 2-16:1) → phosphate + 1-phosphatidyl-1D-myo-inositol (1-18:0, 2-16:1) | Golgi membrane | - | SAC1 [YKL212W] | -
1533: isa MIPC | mannosylinositol phosphorylceramide A (C24) → 0.964286 mannosylinositol phosphorylceramide | mitochondrion | - | - | -
1532: isa MIPC | mannosylinositol phosphorylceramide C (C26) → mannosylinositol phosphorylceramide | mitochondrion | - | - | -
1528: isa MIPC | mannosylinositol phosphorylceramide D (C26) → mannosylinositol phosphorylceramide | endoplasmic reticulum | - | - | -
1529: isa MIPC | mannosylinositol phosphorylceramide B' (C24) → 0.964286 mannosylinositol phosphorylceramide | mitochondrion | - | - | -
0608: IPS phospholipase C | H2O + inositol phosphomannosylinositol phosphoceramide B' (C24) → ceramide-2' (C24) + mannose-(1D-myo-inositol 1-phosphate)2 | endoplasmic reticulum | - | ISC1 [YER019W] | -
1485: isa M(IP)2C | inositol phosphomannosylinositol phosphoceramide C (C24) → 0.967742 inositol phosphomannosylinositol phosphoceramide | Golgi | - | - | -
0347: dihydroneopterin aldolase | 7,8-dihydroneopterin → 2-amino-6-(hydroxymethyl)-7,8-dihydropteridin-4-ol + glycolaldehyde | mitochondrion | - | FOL1 [YNL256W] | -
0350: dihydropteroate synthase | 4-aminobenzoate + 2-amino-6-(hydroxymethyl)-7,8-dihydropteridin-4-ol → 7,8-dihydropteroate + H2O | mitochondrion | - | FOL1 [YNL256W] | -
0017: 2-amino-4-hydroxy-6-hydroxymethyldihydropteridine diphosphokinase | 2-amino-6-(hydroxymethyl)-7,8-dihydropteridin-4-ol + ATP → (2-amino-4-hydroxy-7,8-dihydropteridin-6-yl)methyl trihydrogen diphosphate + AMP + H+ | mitochondrion | - | FOL1 [YNL256W] | -
0351: dihydropteroate synthase | 4-aminobenzoate + (2-amino-4-hydroxy-7,8-dihydropteridin-6-yl)methyl trihydrogen diphosphate → 7,8-dihydropteroate + diphosphate | mitochondrion | - | FOL1 [YNL256W] | -
0345: dihydrofolate reductase | dihydrofolic acid + H+ + NADPH → NADP(+) + THF | mitochondrion | - | DFR1 [YOR236W] | -
3052: PE phospholipase B (1-18:0, 2-18:1), cell envelope | H2O + phosphatidylethanolamine (1-18:0, 2-18:1) → H+ + oleate + 1-acylglycerophosphoethanolamine (18:0) | cell envelope | - | PLB2 [YMR006C] or PLB1 [YMR008C] | -
3053: PE phospholipase B (1-18:1, 2-18:1), cell envelope | H2O + phosphatidylethanolamine (1-18:1, 2-18:1) → H+ + oleate + 1-acylglycerophosphoethanolamine (18:1) | cell envelope | - | PLB2 [YMR006C] or PLB1 [YMR008C] | -
3050: PE phospholipase B (1-16:0, 2-18:1), cell envelope | H2O + phosphatidylethanolamine (1-16:0, 2-18:1) → H+ + oleate + 1-acylglycerophosphoethanolamine (16:0) | cell envelope | - | PLB2 [YMR006C] or PLB1 [YMR008C] | -
3051: PE phospholipase B (1-16:1, 2-18:1), cell envelope | H2O + phosphatidylethanolamine (1-16:1, 2-18:1) → H+ + oleate + 1-acylglycerophosphoethanolamine (16:1) | cell envelope | - | PLB2 [YMR006C] or PLB1 [YMR008C] | -
0167: aldehyde dehydrogenase (2-methylbutanol, NAD) | 2-methylbutanal + H+ + NADH → 2-methylbutanol + NAD | mitochondrion | - | ADH4 [YGL256W] or ADH3 [YMR083W] | -
0165: mitochondrial alcohol dehydrogenase | acetaldehyde + H+ + NADH → ethanol + NAD | mitochondrion | - | ADH4 [YGL256W] or ADH3 [YMR083W] | -
0769: NAD synthase | ATP + deamido-NAD(+) + L-glutamine + H2O ⇌ AMP + L-glutamate + H+ + NAD + diphosphate | nucleus | - | QNS1 [YHR074W] | -
0019: 2-dehydropantoate 2-reductase | 2-dehydropantoate + H+ + NADPH → NADP(+) + (R)-pantoate | cytoplasm | - | PAN5 [YHR063C] | -
1797: fructose-1-phosphate kinase | ATP + D-fructose 1-phosphate → ADP + D-fructose 1,6-bisphosphate + H+ | cytoplasm | - | - | -
1067: tyrosyl-tRNA synthetase | ATP + tRNA(Tyr), mitchondrial + L-tyrosine → AMP + diphosphate + Tyr-tRNA(Tyr) | mitochondrion | - | MSY1 [YPL097W] | -
1668: bicarbonate formation | CO2 + H2O ⇌ H+ + bicarbonate | extracellular | - | - | -
1667: bicarbonate formation | CO2 + H2O ⇌ H+ + bicarbonate | cytoplasm | - | - | -
1665: bicarbonate formation | CO2 + H2O ⇌ H+ + bicarbonate | nucleus | - | - | -
1664: bicarbonate formation | CO2 + H2O ⇌ H+ + bicarbonate | mitochondrion | - | - | -
1080: uridylate kinase (dUMP) | ATP + dUMP → ADP + dUDP | nucleus | - | URA6 [YKL024C] | -
3140: PI 3-P phosphatase (1-16:0, 2-18:1), Golgi membrane | H2O + 1-phosphatidyl-1D-myo-inositol 3-phosphate (1-16:0, 2-18:1) → phosphate + 1-phosphatidyl-1D-myo-inositol (1-16:0, 2-18:1) | Golgi membrane | - | SAC1 [YKL212W] | -
2840: phosphatidylinositol 4-kinase (1-16:0, 2-18:1), Golgi membrane | ATP + 1-phosphatidyl-1D-myo-inositol (1-16:0, 2-18:1) → ADP + H+ + 1-phosphatidyl-1D-myo-inositol 4-phosphate (1-16:0, 2-18:1) | Golgi membrane | - | FRQ1 [YDR373W] and PIK1 [YNL267W] | -
3172: PI 4-P phosphatase (1-16:0, 2-18:1), Golgi membrane | H2O + 1-phosphatidyl-1D-myo-inositol 4-phosphate (1-16:0, 2-18:1) → phosphate + 1-phosphatidyl-1D-myo-inositol (1-16:0, 2-18:1) | Golgi membrane | - | SAC1 [YKL212W] | -
3141: PI 3-P phosphatase (1-16:1, 2-18:1), Golgi membrane | H2O + 1-phosphatidyl-1D-myo-inositol 3-phosphate (1-16:1, 2-18:1) → phosphate + 1-phosphatidyl-1D-myo-inositol (1-16:1, 2-18:1) | Golgi membrane | - | SAC1 [YKL212W] | -
2841: phosphatidylinositol 4-kinase (1-16:1, 2-18:1), Golgi membrane | ATP + 1-phosphatidyl-1D-myo-inositol (1-16:1, 2-18:1) → ADP + H+ + 1-phosphatidyl-1D-myo-inositol 4-phosphate (1-16:1, 2-18:1) | Golgi membrane | - | FRQ1 [YDR373W] and PIK1 [YNL267W] | -
3173: PI 4-P phosphatase (1-16:1, 2-18:1), Golgi membrane | H2O + 1-phosphatidyl-1D-myo-inositol 4-phosphate (1-16:1, 2-18:1) → phosphate + 1-phosphatidyl-1D-myo-inositol (1-16:1, 2-18:1) | Golgi membrane | - | SAC1 [YKL212W] | -
3142: PI 3-P phosphatase (1-18:0, 2-18:1), Golgi membrane | H2O + 1-phosphatidyl-1D-myo-inositol 3-phosphate (1-18:0, 2-18:1) → phosphate + 1-phosphatidyl-1D-myo-inositol (1-18:0, 2-18:1) | Golgi membrane | - | SAC1 [YKL212W] | -
2842: phosphatidylinositol 4-kinase (1-18:0, 2-18:1), Golgi membrane | ATP + 1-phosphatidyl-1D-myo-inositol (1-18:0, 2-18:1) → ADP + H+ + 1-phosphatidyl-1D-myo-inositol 4-phosphate (1-18:0, 2-18:1) | Golgi membrane | - | FRQ1 [YDR373W] and PIK1 [YNL267W] | -
3174: PI 4-P phosphatase (1-18:0, 2-18:1), Golgi membrane | H2O + 1-phosphatidyl-1D-myo-inositol 4-phosphate (1-18:0, 2-18:1) → phosphate + 1-phosphatidyl-1D-myo-inositol (1-18:0, 2-18:1) | Golgi membrane | - | SAC1 [YKL212W] | -
3143: PI 3-P phosphatase (1-18:1, 2-18:1), Golgi membrane | H2O + 1-phosphatidyl-1D-myo-inositol 3-phosphate (1-18:1, 2-18:1) → phosphate + 1-phosphatidyl-1D-myo-inositol (1-18:1, 2-18:1) | Golgi membrane | - | SAC1 [YKL212W] | -
2843: phosphatidylinositol 4-kinase (1-18:1, 2-18:1), Golgi membrane | ATP + 1-phosphatidyl-1D-myo-inositol (1-18:1, 2-18:1) → ADP + H+ + 1-phosphatidyl-1D-myo-inositol 4-phosphate (1-18:1, 2-18:1) | Golgi membrane | - | FRQ1 [YDR373W] and PIK1 [YNL267W] | -
3175: PI 4-P phosphatase (1-18:1, 2-18:1), Golgi membrane | H2O + 1-phosphatidyl-1D-myo-inositol 4-phosphate (1-18:1, 2-18:1) → phosphate + 1-phosphatidyl-1D-myo-inositol (1-18:1, 2-18:1) | Golgi membrane | - | SAC1 [YKL212W] | -
2828: phosphatidylinositol 4-kinase (1-16:0, 2-16:1), vacuolar membrane | ATP + 1-phosphatidyl-1D-myo-inositol (1-16:0, 2-16:1) → ADP + H+ + 1-phosphatidyl-1D-myo-inositol 4-phosphate (1-16:0, 2-16:1) | vacuolar membrane | - | LSB6 [YJL100W] | -
0370: exo-1,3-beta-glucan glucohydrase | (1->3)-beta-D-glucan + H2O → D-glucose | extracellular | - | EXG2 [YDR261C] or BGL2 [YGR282C] or EXG1 [YLR300W] or DSE4 [YNR067C] or SPR1 [YOR190W] | -
1492: isa M(IP)2C | inositol phosphomannosylinositol phosphoceramide B' (C26) → inositol phosphomannosylinositol phosphoceramide | endoplasmic reticulum | - | - | -
1493: isa M(IP)2C | inositol phosphomannosylinositol phosphoceramide B (C24) → 0.967742 inositol phosphomannosylinositol phosphoceramide | endoplasmic reticulum | - | - | -
0975: ribonucleotide reductase | ADP + TRX1 → dADP + H2O + TRX1 disulphide | nucleus | - | RNR1 [YER070W] or RNR4 [YGR180C] or RNR3 [YIL066C] or RNR2 [YJL026W] | -
0977: ribonucleotide reductase | CDP + TRX1 → dCDP + H2O + TRX1 disulphide | nucleus | - | RNR1 [YER070W] or RNR4 [YGR180C] or RNR3 [YIL066C] or RNR2 [YJL026W] | -
0979: ribonucleotide reductase | GDP + TRX1 → dGDP + H2O + TRX1 disulphide | nucleus | - | RNR1 [YER070W] or RNR4 [YGR180C] or RNR3 [YIL066C] or RNR2 [YJL026W] | -
1523: isa MIPC | mannosylinositol phosphorylceramide A (C24) → 0.964286 mannosylinositol phosphorylceramide | endoplasmic reticulum | - | - | -
0804: nucleoside triphosphatase | GTP + H2O → GDP + H+ + phosphate | cytoplasm | - | YND1 [YER005W] | -
0800: nucleoside diphosphate kinase | ATP + GDP → ADP + GTP | cytoplasm | - | YNK1 [YKL067W] | -
1454: isa IPC | inositol-P-ceramide A (C26) → inositol-P-ceramide | Golgi | - | - | -
1455: isa IPC | inositol-P-ceramide B (C24) → 0.96 inositol-P-ceramide | Golgi | - | - | -
0712: lysyl-tRNA synthetase | ATP + L-lysine + tRNA(Lys), mitchondrial → AMP + Lys-tRNA(Lys) + diphosphate | mitochondrion | - | MSK1 [YNL073W] | -
0020: 2-deoxy-D-arabino-heptulosonate 7-phosphate synthetase | D-erythrose 4-phosphate + H2O + phosphoenolpyruvate → 7-phospho-2-dehydro-3-deoxy-D-arabino-heptonic acid + phosphate | mitochondrion | - | ARO3 [YDR035W] | -
0155: ADP-ribose 2,3-cyclic phosphodiesterase | 2',3'-cyclic AMP + H2O + H+ → adenosine 2'-phosphate | cytoplasm | - | CPD1 [YGR247W] | -
0150: adenylate kinase (GTP) | AMP + GTP ⇌ ADP + GDP | mitochondrion | - | ADK2 [YER170W] | -
0628: IPS phospholipase C | H2O + mannosylinositol phosphorylceramide B' (C24) → mannose-1D-myo-inositol 1-phosphate + ceramide-2' (C24) | mitochondrion | - | ISC1 [YER019W] | -
0629: IPS phospholipase C | H2O + mannosylinositol phosphorylceramide B' (C26) → mannose-1D-myo-inositol 1-phosphate + ceramide-2' (C26) | mitochondrion | - | ISC1 [YER019W] | -
1451: isa IPC | inositol-P-ceramide C (C24) → 0.96 inositol-P-ceramide | Golgi | - | - | -
1453: isa IPC | inositol-P-ceramide A (C24) → 0.96 inositol-P-ceramide | Golgi | - | - | -
2835: phosphatidylinositol 4-kinase (1-18:1, 2-18:1), vacuolar membrane | ATP + 1-phosphatidyl-1D-myo-inositol (1-18:1, 2-18:1) → ADP + H+ + 1-phosphatidyl-1D-myo-inositol 4-phosphate (1-18:1, 2-18:1) | vacuolar membrane | - | LSB6 [YJL100W] | -
2834: phosphatidylinositol 4-kinase (1-18:0, 2-18:1), vacuolar membrane | ATP + 1-phosphatidyl-1D-myo-inositol (1-18:0, 2-18:1) → ADP + H+ + 1-phosphatidyl-1D-myo-inositol 4-phosphate (1-18:0, 2-18:1) | vacuolar membrane | - | LSB6 [YJL100W] | -
2833: phosphatidylinositol 4-kinase (1-16:1, 2-18:1), vacuolar membrane | ATP + 1-phosphatidyl-1D-myo-inositol (1-16:1, 2-18:1) → ADP + H+ + 1-phosphatidyl-1D-myo-inositol 4-phosphate (1-16:1, 2-18:1) | vacuolar membrane | - | LSB6 [YJL100W] | -
2832: phosphatidylinositol 4-kinase (1-16:0, 2-18:1), vacuolar membrane | ATP + 1-phosphatidyl-1D-myo-inositol (1-16:0, 2-18:1) → ADP + H+ + 1-phosphatidyl-1D-myo-inositol 4-phosphate (1-16:0, 2-18:1) | vacuolar membrane | - | LSB6 [YJL100W] | -
2831: phosphatidylinositol 4-kinase (1-18:1, 2-16:1), vacuolar membrane | ATP + 1-phosphatidyl-1D-myo-inositol (1-18:1, 2-16:1) → ADP + H+ + 1-phosphatidyl-1D-myo-inositol 4-phosphate (1-18:1, 2-16:1) | vacuolar membrane | - | LSB6 [YJL100W] | -
2830: phosphatidylinositol 4-kinase (1-18:0, 2-16:1), vacuolar membrane | ATP + 1-phosphatidyl-1D-myo-inositol (1-18:0, 2-16:1) → ADP + H+ + 1-phosphatidyl-1D-myo-inositol 4-phosphate (1-18:0, 2-16:1) | vacuolar membrane | - | LSB6 [YJL100W] | -
1502: isa M(IP)2C | inositol phosphomannosylinositol phosphoceramide B' (C26) → inositol phosphomannosylinositol phosphoceramide | mitochondrion | - | - | -
1503: isa M(IP)2C | inositol phosphomannosylinositol phosphoceramide B (C24) → 0.967742 inositol phosphomannosylinositol phosphoceramide | mitochondrion | - | - | -
1500: isa M(IP)2C | inositol phosphomannosylinositol phosphoceramide A (C26) → inositol phosphomannosylinositol phosphoceramide | mitochondrion | - | - | -
1501: isa M(IP)2C | inositol phosphomannosylinositol phosphoceramide B' (C24) → 0.967742 inositol phosphomannosylinositol phosphoceramide | mitochondrion | - | - | -
3089: PI 4,5-P2 phospholipase C (1-18:1, 2-18:1), cytoplasm | H2O + 1-phosphatidyl-1D-myo-inositol 4,5-bisphosphate (1-18:1, 2-18:1) → H+ + 1D-myo-inositol 1,4,5-trisphosphate + diglyceride (1-18:1, 2-18:1) | cytoplasm | - | PLC1 [YPL268W] | -
3088: PI 4,5-P2 phospholipase C (1-18:0, 2-18:1), cytoplasm | H2O + 1-phosphatidyl-1D-myo-inositol 4,5-bisphosphate (1-18:0, 2-18:1) → H+ + 1D-myo-inositol 1,4,5-trisphosphate + diglyceride (1-18:0, 2-18:1) | cytoplasm | - | PLC1 [YPL268W] | -
1504: isa M(IP)2C | inositol phosphomannosylinositol phosphoceramide B (C26) → inositol phosphomannosylinositol phosphoceramide | mitochondrion | - | - | -
1505: isa M(IP)2C | inositol phosphomannosylinositol phosphoceramide C (C24) → 0.967742 inositol phosphomannosylinositol phosphoceramide | mitochondrion | - | - | -
3085: PI 4,5-P2 phospholipase C (1-18:1, 2-16:1), cytoplasm | H2O + 1-phosphatidyl-1D-myo-inositol 4,5-bisphosphate (1-18:1, 2-16:1) → H+ + 1D-myo-inositol 1,4,5-trisphosphate + diglyceride (1-18:1, 2-16:1) | cytoplasm | - | PLC1 [YPL268W] | -
3084: PI 4,5-P2 phospholipase C (1-18:0, 2-16:1), cytoplasm | H2O + 1-phosphatidyl-1D-myo-inositol 4,5-bisphosphate (1-18:0, 2-16:1) → H+ + 1D-myo-inositol 1,4,5-trisphosphate + diglyceride (1-18:0, 2-16:1) | cytoplasm | - | PLC1 [YPL268W] | -
3087: PI 4,5-P2 phospholipase C (1-16:1, 2-18:1), cytoplasm | H2O + 1-phosphatidyl-1D-myo-inositol 4,5-bisphosphate (1-16:1, 2-18:1) → H+ + 1D-myo-inositol 1,4,5-trisphosphate + diglyceride (1-16:1, 2-18:1) | cytoplasm | - | PLC1 [YPL268W] | -
3086: PI 4,5-P2 phospholipase C (1-16:0, 2-18:1), cytoplasm | H2O + 1-phosphatidyl-1D-myo-inositol 4,5-bisphosphate (1-16:0, 2-18:1) → H+ + 1D-myo-inositol 1,4,5-trisphosphate + diglyceride (1-16:0, 2-18:1) | cytoplasm | - | PLC1 [YPL268W] | -
3083: PI 4,5-P2 phospholipase C (1-16:1, 2-16:1), cytoplasm | H2O + 1-phosphatidyl-1D-myo-inositol 4,5-bisphosphate (1-16:1, 2-16:1) → H+ + 1D-myo-inositol 1,4,5-trisphosphate + diglyceride (1-16:1, 2-16:1) | cytoplasm | - | PLC1 [YPL268W] | -
3082: PI 4,5-P2 phospholipase C (1-16:0, 2-16:1), cytoplasm | H2O + 1-phosphatidyl-1D-myo-inositol 4,5-bisphosphate (1-16:0, 2-16:1) → H+ + 1D-myo-inositol 1,4,5-trisphosphate + diglyceride (1-16:0, 2-16:1) | cytoplasm | - | PLC1 [YPL268W] | -
0966: riboflavin kinase | ATP + riboflavin → ADP + FMN + H+ | mitochondrion | - | FMN1 [YDR236C] | -
1790: FMN adenylyltransferase | ATP + FMN + H+ → FAD + diphosphate | mitochondrion | - | - | -
0497: glycerophosphodiester phosphodiesterase (glycerophosphocholine) | sn-glycero-3-phosphocholine + H2O → choline + glycerol 3-phosphate + H+ | cytoplasm | - | GDE1 [YPL110C] | -
0273: choline kinase | ATP + choline → ADP + choline phosphate + H+ | cytoplasm | - | CKI1 [YLR133W] | -
0368: ethanolamine kinase | ATP + ethanolamine → ADP + O-phosphoethanolamine + H+ | cytoplasm | - | EKI1 [YDR147W] or CKI1 [YLR133W] | -
0625: IPS phospholipase C | H2O + inositol-P-ceramide D (C26) → 1D-myo-inositol 3-phosphate + ceramide-4 (C26) | mitochondrion | - | ISC1 [YER019W] | -
0362: dolichyl-phosphate-mannose--protein mannosyltransferase | dolichyl D-mannosyl phosphate → dolichyl phosphate + H+ + mannan | endoplasmic reticulum | - | (PMT2 [YAL023C] and PMT1 [YDL095W]) or PMT5 [YDL093W] or PMT4 [YJR143C] or PMT3 [YOR321W] | -
0365: endopolygalacturonase | H2O + pectin → D-galacturonate | extracellular | - | PGU1 [YJR153W] | -
0811: nucleoside-diphosphate kinase (ATP:UDP) | ATP + UDP → ADP + UTP | cytoplasm | - | YNK1 [YKL067W] | -
0307: CTP synthase (NH3) | ATP + ammonium + UTP → ADP + CTP + 2 H+ + phosphate | cytoplasm | - | URA7 [YBL039C] or URA8 [YJR103W] | -
0805: nucleoside triphosphatase | H2O + UTP → H+ + phosphate + UDP | cytoplasm | - | YND1 [YER005W] | -
0627: IPS phospholipase C | H2O + mannosylinositol phosphorylceramide A (C26) → mannose-1D-myo-inositol 1-phosphate + ceramide-1 (C26) | mitochondrion | - | ISC1 [YER019W] | -
3975: isa fatty acid for palmitate | palmitate → 0.615385 formate | cytoplasm | - | - | -
3974: isa fatty acid for myristate | myristate → 0.538462 formate | cytoplasm | - | - | -
0569: inorganic diphosphatase | H2O + diphosphate → H+ + 2 phosphate | mitochondrion | - | PPA2 [YMR267W] | -
0568: inorganic diphosphatase | H2O + diphosphate → H+ + 2 phosphate | cytoplasm | - | IPP1 [YBR011C] | -
0622: IPS phospholipase C | H2O + inositol-P-ceramide C (C24) → 1D-myo-inositol 3-phosphate + ceramide-3 (C24) | mitochondrion | - | ISC1 [YER019W] | -
0623: IPS phospholipase C | H2O + inositol-P-ceramide C (C26) → 1D-myo-inositol 3-phosphate + ceramide-3 (C26) | mitochondrion | - | ISC1 [YER019W] | -
0708: leukotriene A4 hydrolase | H2O + leukotriene A4 ⇌ leukotriene B4 | nucleus | - | LAP2 [YNL045W] | -
0706: leukotriene A4 hydrolase | H2O + leukotriene A4 ⇌ leukotriene B4 | nucleus | - | LAP2 [YNL045W] | -
0703: leukotriene A4 hydrolase | H2O + leukotriene A4 ⇌ (5S,6S)-di-HETE | cytoplasm | - | LAP2 [YNL045W] | -
0702: leucyl-tRNA synthetase | ATP + L-leucine + tRNA(Leu), mitchondrial → AMP + Leu-tRNA(Leu) + diphosphate | mitochondrion | - | NAM2 [YLR382C] | -
0707: leukotriene A4 hydrolase | H2O + leukotriene A4 ⇌ leukotriene B4 | cytoplasm | - | LAP2 [YNL045W] | -
0705: leukotriene A4 hydrolase | H2O + leukotriene A4 ⇌ leukotriene B4 | cytoplasm | - | LAP2 [YNL045W] | -
0704: leukotriene A4 hydrolase | H2O + leukotriene A4 ⇌ (5S,6S)-di-HETE | nucleus | - | LAP2 [YNL045W] | -
0035: 3',5'-cyclic-nucleotide phosphodiesterase | 3',5'-cyclic IMP + H2O → H+ + IMP | cytoplasm | - | PDE2 [YOR360C] | -
0034: 3',5'-cyclic-nucleotide phosphodiesterase | 3',5'-cyclic dAMP + H2O → dAMP + H+ | cytoplasm | - | PDE2 [YOR360C] | -
1614: 5'-nucleotidase (dAMP) | dAMP + H2O → 2'-deoxyadenosine + phosphate | cytoplasm | - | - | -
0328: deoxyadenosine deaminase | 2'-deoxyadenosine + H2O + H+ → 2'-deoxyinosine + ammonium | cytoplasm | - | AAH1 [YNL141W] | -
0037: 3',5'-cyclic-nucleotide phosphodiesterase | 3',5'-cyclic CMP + H2O → CMP + H+ | cytoplasm | - | PDE2 [YOR360C] | -
0036: 3',5'-cyclic-nucleotide phosphodiesterase | 3',5'-cyclic GMP + H2O → GMP + H+ | cytoplasm | - | PDE2 [YOR360C] | -
0030: 2-oxo-4-methyl-3-carboxypentanoate decarboxylation | (2S)-2-isopropyl-3-oxosuccinate + H+ → 4-methyl-2-oxopentanoate + CO2 | mitochondrion | - | BAT1 [YHR208W] | -
2486: PS decarboxylase (1-18:0, 2-18:1), vacuolar membrane | H+ + phosphatidyl-L-serine (1-18:0, 2-18:1) → CO2 + phosphatidylethanolamine (1-18:0, 2-18:1) | vacuolar membrane | - | PSD2 [YGR170W] | -
2487: PS decarboxylase (1-18:1, 2-18:1), vacuolar membrane | H+ + phosphatidyl-L-serine (1-18:1, 2-18:1) → CO2 + phosphatidylethanolamine (1-18:1, 2-18:1) | vacuolar membrane | - | PSD2 [YGR170W] | -
2484: PS decarboxylase (1-16:0, 2-18:1), vacuolar membrane | H+ + phosphatidyl-L-serine (1-16:0, 2-18:1) → CO2 + phosphatidylethanolamine (1-16:0, 2-18:1) | vacuolar membrane | - | PSD2 [YGR170W] | -
2485: PS decarboxylase (1-16:1, 2-18:1), vacuolar membrane | H+ + phosphatidyl-L-serine (1-16:1, 2-18:1) → CO2 + phosphatidylethanolamine (1-16:1, 2-18:1) | vacuolar membrane | - | PSD2 [YGR170W] | -
2482: PS decarboxylase (1-18:0, 2-16:1), vacuolar membrane | H+ + phosphatidyl-L-serine (1-18:0, 2-16:1) → CO2 + phosphatidylethanolamine (1-18:0, 2-16:1) | vacuolar membrane | - | PSD2 [YGR170W] | -
2483: PS decarboxylase (1-18:1, 2-16:1), vacuolar membrane | H+ + phosphatidyl-L-serine (1-18:1, 2-16:1) → CO2 + phosphatidylethanolamine (1-18:1, 2-16:1) | vacuolar membrane | - | PSD2 [YGR170W] | -
2480: PS decarboxylase (1-16:0, 2-16:1), vacuolar membrane | H+ + phosphatidyl-L-serine (1-16:0, 2-16:1) → CO2 + phosphatidylethanolamine (1-16:0, 2-16:1) | vacuolar membrane | - | PSD2 [YGR170W] | -
2481: PS decarboxylase (1-16:1, 2-16:1), vacuolar membrane | H+ + phosphatidyl-L-serine (1-16:1, 2-16:1) → CO2 + phosphatidylethanolamine (1-16:1, 2-16:1) | vacuolar membrane | - | PSD2 [YGR170W] | -
0637: IPS phospholipase C | H2O + inositol phosphomannosylinositol phosphoceramide A (C26) → ceramide-1 (C26) + mannose-(1D-myo-inositol 1-phosphate)2 | mitochondrion | - | ISC1 [YER019W] | -
0636: IPS phospholipase C | H2O + inositol phosphomannosylinositol phosphoceramide A (C24) → ceramide-1 (C24) + mannose-(1D-myo-inositol 1-phosphate)2 | mitochondrion | - | ISC1 [YER019W] | -
0143: adenosine monophosphate deaminase | AMP + H2O + H+ → IMP + ammonium | cytoplasm | - | AMD1 [YML035C] | -
0634: IPS phospholipase C | H2O + mannosylinositol phosphorylceramide D (C24) → mannose-1D-myo-inositol 1-phosphate + ceramide-4 (C24) | mitochondrion | - | ISC1 [YER019W] | -
0632: IPS phospholipase C | H2O + mannosylinositol phosphorylceramide C (C24) → mannose-1D-myo-inositol 1-phosphate + ceramide-3 (C24) | mitochondrion | - | ISC1 [YER019W] | -
0631: IPS phospholipase C | H2O + mannosylinositol phosphorylceramide B (C26) → mannose-1D-myo-inositol 1-phosphate + ceramide-2 (C26) | mitochondrion | - | ISC1 [YER019W] | -
0639: IPS phospholipase C | H2O + inositol phosphomannosylinositol phosphoceramide B' (C26) → ceramide-2' (C26) + mannose-(1D-myo-inositol 1-phosphate)2 | mitochondrion | - | ISC1 [YER019W] | -
0638: IPS phospholipase C | H2O + inositol phosphomannosylinositol phosphoceramide B' (C24) → ceramide-2' (C24) + mannose-(1D-myo-inositol 1-phosphate)2 | mitochondrion | - | ISC1 [YER019W] | -
2464: PS decarboxylase (1-16:0, 2-16:1), mitochondrial membrane | H+ + phosphatidyl-L-serine (1-16:0, 2-16:1) → CO2 + phosphatidylethanolamine (1-16:0, 2-16:1) | mitochondrial membrane | - | PSD1 [YNL169C] | -
2465: PS decarboxylase (1-16:1, 2-16:1), mitochondrial membrane | H+ + phosphatidyl-L-serine (1-16:1, 2-16:1) → CO2 + phosphatidylethanolamine (1-16:1, 2-16:1) | mitochondrial membrane | - | PSD1 [YNL169C] | -
2466: PS decarboxylase (1-18:0, 2-16:1), mitochondrial membrane | H+ + phosphatidyl-L-serine (1-18:0, 2-16:1) → CO2 + phosphatidylethanolamine (1-18:0, 2-16:1) | mitochondrial membrane | - | PSD1 [YNL169C] | -
2467: PS decarboxylase (1-18:1, 2-16:1), mitochondrial membrane | H+ + phosphatidyl-L-serine (1-18:1, 2-16:1) → CO2 + phosphatidylethanolamine (1-18:1, 2-16:1) | mitochondrial membrane | - | PSD1 [YNL169C] | -
2468: PS decarboxylase (1-16:0, 2-18:1), mitochondrial membrane | H+ + phosphatidyl-L-serine (1-16:0, 2-18:1) → CO2 + phosphatidylethanolamine (1-16:0, 2-18:1) | mitochondrial membrane | - | PSD1 [YNL169C] | -
2469: PS decarboxylase (1-16:1, 2-18:1), mitochondrial membrane | H+ + phosphatidyl-L-serine (1-16:1, 2-18:1) → CO2 + phosphatidylethanolamine (1-16:1, 2-18:1) | mitochondrial membrane | - | PSD1 [YNL169C] | -
1526: isa MIPC | mannosylinositol phosphorylceramide B (C26) → mannosylinositol phosphorylceramide | endoplasmic reticulum | - | - | -
1519: isa MIPC | mannosylinositol phosphorylceramide B' (C24) → 0.964286 mannosylinositol phosphorylceramide | endoplasmic reticulum | - | - | -
0956: pyridoxine oxidase | oxygen + pyridoxine → hydrogen peroxide + pyridoxal | cytoplasm | - | PDX3 [YBR035C] | -
2025: pyridoxal kinase | ATP + pyridoxal → ADP + H+ + pyridoxal 5'-phosphate | cytoplasm | - | - | -
0953: pyridoxal oxidase | 2 H2O + ammonium + 0.5 oxygen + pyridoxal → 2 hydrogen peroxide + pyridoxamine | cytoplasm | - | PDX3 [YBR035C] | -
2026: pyridoxamine kinase | ATP + pyridoxamine → ADP + H+ + pyridoxamine 5'-phosphate | cytoplasm | - | - | -
2027: pyridoxamine phosphatase | H2O + pyridoxamine 5'-phosphate → phosphate + pyridoxamine | cytoplasm | - | - | -
0954: pyridoxamine 5'-phosphate oxidase | H2O + oxygen + pyridoxamine 5'-phosphate → hydrogen peroxide + ammonium + pyridoxal 5'-phosphate | cytoplasm | - | PDX3 [YBR035C] | -
0950: guanosine phosphorylase | guanosine + phosphate ⇌ guanine + alpha-D-ribose 1-phosphate | mitochondrion | - | PNP1 [YLR209C] | -
3184: PI 3,5-P2 phosphatase (1-16:0, 2-16:1), cytoplasm | H2O + 1-phosphatidyl-1D-myo-inositol 3,5-bisphosphate (1-16:0, 2-16:1) → phosphate + 1-phosphatidyl-1D-myo-inositol 3-phosphate (1-16:0, 2-16:1) | cytoplasm | - | INP52 [YNL106C] or INP53 [YOR109W] | -
3120: PI 3-P phosphatase (1-16:0, 2-16:1), cytoplasm | H2O + 1-phosphatidyl-1D-myo-inositol 3-phosphate (1-16:0, 2-16:1) → phosphate + 1-phosphatidyl-1D-myo-inositol (1-16:0, 2-16:1) | cytoplasm | - | YMR1 [YJR110W] or INP52 [YNL106C] or INP53 [YOR109W] | -
3185: PI 3,5-P2 phosphatase (1-16:1, 2-16:1), cytoplasm | H2O + 1-phosphatidyl-1D-myo-inositol 3,5-bisphosphate (1-16:1, 2-16:1) → phosphate + 1-phosphatidyl-1D-myo-inositol 3-phosphate (1-16:1, 2-16:1) | cytoplasm | - | INP52 [YNL106C] or INP53 [YOR109W] | -
3121: PI 3-P phosphatase (1-16:1, 2-16:1), cytoplasm | H2O + 1-phosphatidyl-1D-myo-inositol 3-phosphate (1-16:1, 2-16:1) → phosphate + 1-phosphatidyl-1D-myo-inositol (1-16:1, 2-16:1) | cytoplasm | - | YMR1 [YJR110W] or INP52 [YNL106C] or INP53 [YOR109W] | -
3186: PI 3,5-P2 phosphatase (1-18:0, 2-16:1), cytoplasm | H2O + 1-phosphatidyl-1D-myo-inositol 3,5-bisphosphate (1-18:0, 2-16:1) → phosphate + 1-phosphatidyl-1D-myo-inositol 3-phosphate (1-18:0, 2-16:1) | cytoplasm | - | INP52 [YNL106C] or INP53 [YOR109W] | -
3122: PI 3-P phosphatase (1-18:0, 2-16:1), cytoplasm | H2O + 1-phosphatidyl-1D-myo-inositol 3-phosphate (1-18:0, 2-16:1) → phosphate + 1-phosphatidyl-1D-myo-inositol (1-18:0, 2-16:1) | cytoplasm | - | YMR1 [YJR110W] or INP52 [YNL106C] or INP53 [YOR109W] | -
3187: PI 3,5-P2 phosphatase (1-18:1, 2-16:1), cytoplasm | H2O + 1-phosphatidyl-1D-myo-inositol 3,5-bisphosphate (1-18:1, 2-16:1) → phosphate + 1-phosphatidyl-1D-myo-inositol 3-phosphate (1-18:1, 2-16:1) | cytoplasm | - | INP52 [YNL106C] or INP53 [YOR109W] | -
3123: PI 3-P phosphatase (1-18:1, 2-16:1), cytoplasm | H2O + 1-phosphatidyl-1D-myo-inositol 3-phosphate (1-18:1, 2-16:1) → phosphate + 1-phosphatidyl-1D-myo-inositol (1-18:1, 2-16:1) | cytoplasm | - | YMR1 [YJR110W] or INP52 [YNL106C] or INP53 [YOR109W] | -
3180: PI 3,5-P2 phosphatase (1-16:0, 2-18:1), cell envelope | H2O + 1-phosphatidyl-1D-myo-inositol 3,5-bisphosphate (1-16:0, 2-18:1) → phosphate + 1-phosphatidyl-1D-myo-inositol 3-phosphate (1-16:0, 2-18:1) | cell envelope | - | INP52 [YNL106C] or INP53 [YOR109W] | -
3116: PI 3-P phosphatase (1-16:0, 2-18:1), cell envelope | H2O + 1-phosphatidyl-1D-myo-inositol 3-phosphate (1-16:0, 2-18:1) → phosphate + 1-phosphatidyl-1D-myo-inositol (1-16:0, 2-18:1) | cell envelope | - | INP52 [YNL106C] or INP53 [YOR109W] | -
3074: PI phospholipase B (1-16:0, 2-18:1), cell envelope | H2O + 1-phosphatidyl-1D-myo-inositol (1-16:0, 2-18:1) → H+ + oleate + 1-acylglycerophosphoinositol (16:0) | cell envelope | - | PLB3 [YOL011W] | -
3078: LPI phospholipase B (16:0), cell envelope | H2O + 1-acylglycerophosphoinositol (16:0) → 1-(sn-glycero-3-phospho)-1D-myo-inositol + H+ + palmitate | cell envelope | - | PLB3 [YOL011W] | -
2824: phosphatidylinositol 4-kinase (1-16:0, 2-18:1), cell envelope | ATP + 1-phosphatidyl-1D-myo-inositol (1-16:0, 2-18:1) → ADP + H+ + 1-phosphatidyl-1D-myo-inositol 4-phosphate (1-16:0, 2-18:1) | cell envelope | - | LSB6 [YJL100W] or STT4 [YLR305C] | -
2872: PI 4-P 5-kinase (1-16:0, 2-18:1), cell envelope | ATP + 1-phosphatidyl-1D-myo-inositol 4-phosphate (1-16:0, 2-18:1) → ADP + H+ + 1-phosphatidyl-1D-myo-inositol 4,5-bisphosphate (1-16:0, 2-18:1) | cell envelope | - | MSS4 [YDR208W] | -
3196: PI 4,5-P2 phosphatase (1-16:0, 2-18:1), cell envelope | H2O + 1-phosphatidyl-1D-myo-inositol 4,5-bisphosphate (1-16:0, 2-18:1) → phosphate + 1-phosphatidyl-1D-myo-inositol 4-phosphate (1-16:0, 2-18:1) | cell envelope | - | INP51 [YIL002C] or INP52 [YNL106C] or INP53 [YOR109W] | -
3148: PI 4-P phosphatase (1-16:0, 2-18:1), cell envelope | H2O + 1-phosphatidyl-1D-myo-inositol 4-phosphate (1-16:0, 2-18:1) → phosphate + 1-phosphatidyl-1D-myo-inositol (1-16:0, 2-18:1) | cell envelope | - | INP52 [YNL106C] or INP53 [YOR109W] | -
3181: PI 3,5-P2 phosphatase (1-16:1, 2-18:1), cell envelope | H2O + 1-phosphatidyl-1D-myo-inositol 3,5-bisphosphate (1-16:1, 2-18:1) → phosphate + 1-phosphatidyl-1D-myo-inositol 3-phosphate (1-16:1, 2-18:1) | cell envelope | - | INP52 [YNL106C] or INP53 [YOR109W] | -
3117: PI 3-P phosphatase (1-16:1, 2-18:1), cell envelope | H2O + 1-phosphatidyl-1D-myo-inositol 3-phosphate (1-16:1, 2-18:1) → phosphate + 1-phosphatidyl-1D-myo-inositol (1-16:1, 2-18:1) | cell envelope | - | INP52 [YNL106C] or INP53 [YOR109W] | -
3075: PI phospholipase B (1-16:1, 2-18:1), cell envelope | H2O + 1-phosphatidyl-1D-myo-inositol (1-16:1, 2-18:1) → H+ + oleate + 1-acylglycerophosphoinositol (16:1) | cell envelope | - | PLB3 [YOL011W] | -
3079: LPI phospholipase B (16:1), cell envelope | H2O + 1-acylglycerophosphoinositol (16:1) → 1-(sn-glycero-3-phospho)-1D-myo-inositol + H+ + palmitoleate | cell envelope | - | PLB3 [YOL011W] | -
2825: phosphatidylinositol 4-kinase (1-16:1, 2-18:1), cell envelope | ATP + 1-phosphatidyl-1D-myo-inositol (1-16:1, 2-18:1) → ADP + H+ + 1-phosphatidyl-1D-myo-inositol 4-phosphate (1-16:1, 2-18:1) | cell envelope | - | LSB6 [YJL100W] or STT4 [YLR305C] | -
2873: PI 4-P 5-kinase (1-16:1, 2-18:1), cell envelope | ATP + 1-phosphatidyl-1D-myo-inositol 4-phosphate (1-16:1, 2-18:1) → ADP + H+ + 1-phosphatidyl-1D-myo-inositol 4,5-bisphosphate (1-16:1, 2-18:1) | cell envelope | - | MSS4 [YDR208W] | -
3197: PI 4,5-P2 phosphatase (1-16:1, 2-18:1), cell envelope | H2O + 1-phosphatidyl-1D-myo-inositol 4,5-bisphosphate (1-16:1, 2-18:1) → phosphate + 1-phosphatidyl-1D-myo-inositol 4-phosphate (1-16:1, 2-18:1) | cell envelope | - | INP51 [YIL002C] or INP52 [YNL106C] or INP53 [YOR109W] | -
3149: PI 4-P phosphatase (1-16:1, 2-18:1), cell envelope | H2O + 1-phosphatidyl-1D-myo-inositol 4-phosphate (1-16:1, 2-18:1) → phosphate + 1-phosphatidyl-1D-myo-inositol (1-16:1, 2-18:1) | cell envelope | - | INP52 [YNL106C] or INP53 [YOR109W] | -
3182: PI 3,5-P2 phosphatase (1-18:0, 2-18:1), cell envelope | H2O + 1-phosphatidyl-1D-myo-inositol 3,5-bisphosphate (1-18:0, 2-18:1) → phosphate + 1-phosphatidyl-1D-myo-inositol 3-phosphate (1-18:0, 2-18:1) | cell envelope | - | INP52 [YNL106C] or INP53 [YOR109W] | -
3118: PI 3-P phosphatase (1-18:0, 2-18:1), cell envelope | H2O + 1-phosphatidyl-1D-myo-inositol 3-phosphate (1-18:0, 2-18:1) → phosphate + 1-phosphatidyl-1D-myo-inositol (1-18:0, 2-18:1) | cell envelope | - | INP52 [YNL106C] or INP53 [YOR109W] | -
3076: PI phospholipase B (1-18:0, 2-18:1), cell envelope | H2O + 1-phosphatidyl-1D-myo-inositol (1-18:0, 2-18:1) → H+ + oleate + 1-acylglycerophosphoinositol (18:0) | cell envelope | - | PLB3 [YOL011W] | -
3080: LPI phospholipase B (18:0), cell envelope | H2O + 1-acylglycerophosphoinositol (18:0) → 1-(sn-glycero-3-phospho)-1D-myo-inositol + H+ + stearate | cell envelope | - | PLB3 [YOL011W] | -
2826: phosphatidylinositol 4-kinase (1-18:0, 2-18:1), cell envelope | ATP + 1-phosphatidyl-1D-myo-inositol (1-18:0, 2-18:1) → ADP + H+ + 1-phosphatidyl-1D-myo-inositol 4-phosphate (1-18:0, 2-18:1) | cell envelope | - | LSB6 [YJL100W] or STT4 [YLR305C] | -
2874: PI 4-P 5-kinase (1-18:0, 2-18:1), cell envelope | ATP + 1-phosphatidyl-1D-myo-inositol 4-phosphate (1-18:0, 2-18:1) → ADP + H+ + 1-phosphatidyl-1D-myo-inositol 4,5-bisphosphate (1-18:0, 2-18:1) | cell envelope | - | MSS4 [YDR208W] | -